Path2Models BMID000000140875: Phenylalanine metabolism
Organism: Aeromonas salmonicida (strain A449)
14 reactions and 14 genes.
The model assigns no subsystems; reactions are grouped by the KEGG pathway of their KEGG reaction, so a group may be only a fragment of its pathway. Arrows are two-way because the pipeline did not curate directions.

- diphosphate(3-) + AMP + phenylacetyl-CoA(4-) <=> CoA + ATP + phenylacetate in the intracellular. Phenylacetate:CoA ligase (EC 6.2.1.-, 6.2.1.30), encoded by ASA_1253.
- H(+) + H2O + 2-phenylacetamide <=> H(+) + NH4(+) + phenylacetate in the intracellular. 2-phenylacetamide amidohydrolase (EC 3.5.1.4), encoded by ASA_3615.
- H2O + D-phenylalanine zwitterion + an oxidized electron acceptor <=> NH4(+) + keto-phenylpyruvate + AH2 in the intracellular. D-phenylalanine:acceptor oxidoreductase (deaminating) (EC 1.4.99.1), encoded by ASA_2333.
- H2O + NAD(+) + L-phenylalanine <=> H(+) + NADH(2-) + NH4(+) + keto-phenylpyruvate in the intracellular. L-phenylalanine:NAD+ oxidoreductase (deaminating) (EC 1.4.1.20, 1.4.1.9), encoded by ASA_0624 or ASA_1546 or ASA_2103.
- H(+) + NADH(2-) + acetyl-CoA(4-) <=> CoA + acetaldehyde + NAD(+) in the intracellular. acetaldehyde:NAD+ oxidoreductase (CoA-acetylating) (EC 1.2.1.10), encoded by ASA_1695.
- H(+) + NADH(2-) + 3-oxoadipyl-CoA(5-) <=> 3-hydroxyadipyl-CoA + NAD(+) in the intracellular. (S)-3-hydroxyacyl-CoA:NAD+ oxidoreductase (EC 1.1.1.157, 1.1.1.35), encoded by ASA_2145 or ASA_4250.
- H2O + 2,3-didehydroadipoyl-CoA <=> 3-hydroxyadipyl-CoA in the intracellular. (3S)-3-hydroxyacyl-CoA hydro-lyase (EC 4.2.1.17), encoded by ASA_2145 or ASA_4250.
- H2O + dioxygen + L-phenylalanine <=> NH4(+) + keto-phenylpyruvate + hydrogen peroxide in the intracellular. L-Phenylalanine:oxygen oxidoreductase (deaminating) (EC 1.4.3.2), encoded by ASA_0624 or ASA_1546 or ASA_2103.
- CO(2) + (2-hydroxyphenyl)acetate <=> keto-phenylpyruvate + dioxygen in the intracellular. Phenylpyruvate:oxygen oxidoreductase (hydroxylating,decarboxylating) (EC 1.13.11.27), encoded by ASA_2519.
- 5,6,7,8-tetrahydrobiopterin + dioxygen + L-phenylalanine <=> H2O + D-erythro-7,8-dihydrobiopterin + L-tyrosine zwitterion in the intracellular. L-Phenylalanine,tetrahydrobiopterin:oxygen oxidoreductase (4-hydroxylating) (EC 1.14.16.1), encoded by ASA_2420.
- dioxygen + L-phenylalanine <=> CO(2) + 2-phenylacetamide in the intracellular. L-Phenylalanine:oxygen 2-oxidoreductase (decarboxylating) (EC 1.11.1.21, 1.11.1.7), encoded by ASA_3715.
- 2-oxoglutarate + L-phenylalanine <=> keto-phenylpyruvate + L-glutamate in the intracellular. L-Phenylalanine:2-oxoglutarate aminotransferase (EC 2.6.1.1, 2.6.1.24, 2.6.1.42, 2.6.1.5, 2.6.1.57, 2.6.1.58, 2.6.1.60, 2.6.1.7, 2.6.1.9), encoded by ASA_0624 or ASA_2103 or ASA_1546.
- pyruvate + L-phenylalanine <=> keto-phenylpyruvate + L-alanine zwitterion in the intracellular. L-phenylalanine:pyruvate aminotransferase (EC 2.6.1.58), encoded by ASA_0624 or ASA_1546 or ASA_2103.
- CoA + 3-oxoadipyl-CoA(5-) <=> acetyl-CoA(4-) + succinyl-CoA(5-) in the intracellular. Succinyl-CoA:acetyl-CoA C-acyltransferase (EC 2.3.1.-, 2.3.1.16, 2.3.1.174), encoded by ASA_2146 or ASA_4251.

Genes: ASA_1253, ASA_2519, ASA_0624, ASA_2103, ASA_1546, ASA_2333, ASA_3615, ASA_2420, ASA_3715, ASA_2146, ASA_4251, ASA_1695, ASA_2145, ASA_4250